One subsystem of E. coli iJR904 (bioasp/meneco-pp), a genome-scale metabolic model of an organism or community that the file does not name: 7 reactions.
The model file names no subsystems; reactions are grouped by the subsystem or pathway that their identifiers have in BiGG, VMH, KEGG or MetaCyc, so a group may be only a fragment of its pathway.

1. Histidinol-phosphate transaminase, EC 2.6.1.9
   glu-L + 3-(Imidazol-4-yl)-2-oxopropyl phosphate => 2-Oxoglutarate + L-Histidinol phosphate  (cytosol)

2. Histidinol-phosphatase, EC 3.1.3.15
   H2O + L-Histidinol phosphate => Phosphate + L-Histidinol  (cytosol)

3. Histidinol dehydrogenase, EC 1.1.1.23
   H2O + L-Histidinol + 2 Nicotinamide adenine dinucleotide => 3 H+ + his-L + 2 Nicotinamide adenine dinucleotide - reduced  (cytosol)

4. Phosphoribosylpyrophosphate synthetase, EC 2.7.6.1
   ATP C10H12N5O13P3 + Alpha-D-Ribose 5-phosphate <=> H+ + AMP C10H12N5O7P + 5-Phospho-alpha-D-ribose 1-diphosphate  (cytosol)

5. ATP phosphoribosyltransferase, EC 2.4.2.17
   ATP C10H12N5O13P3 + 5-Phospho-alpha-D-ribose 1-diphosphate => 1-(5-Phosphoribosyl)-ATP + Diphosphate  (cytosol)

6. Phosphoribosyl-ATP pyrophosphatase, EC 3.6.1.31
   H2O + 1-(5-Phosphoribosyl)-ATP => 1-(5-Phosphoribosyl)-AMP + H+ + Diphosphate  (cytosol)

7. Phosphoribosyl-AMP cyclohydrolase, EC 3.5.4.19
   H2O + 1-(5-Phosphoribosyl)-AMP => 1-(5-Phosphoribosyl)-5-[(5-phosphoribosylamino)methylideneamino]imidazole-4-carboxamide  (cytosol)

Subsystem: Histidine metabolism